Purine catabolism in Gardnerella vaginalis
Subsystem of panGardnerella_vaginalis (korem-lab/pymgpipe), a genome-scale metabolic model of Gardnerella vaginalis. It holds 3 reactions.

1. 5aizc decarboxylase
   5-amino-1-(5-phospho-D-ribosyl)imidazole-4-carboxylate + H+ → 5-amino-1-(5-phospho-D-ribosyl)imidazole + CO2  (cytosol)

2. adenosine hydrolase, EC 3.2.2.1, 3.2.2.7, 3.2.2.8
   Adenosine + H2O → Adenine + D-ribose  (cytosol)

3. Xanthine phosphoribosyltransferase, reversible
   Diphosphate + Xanthosine 5-phosphate ⇌ 5-Phospho-alpha-D-ribose 1-diphosphate + Xanthine  (cytosol)